PEP-dependent transporter in an organism or community that the file does not name
Subsystem of SRR9222124.asm1 (Gibbons-Lab/2021_microbiome_course_data), a genome-scale metabolic model of an organism or community that the file does not name. It holds 4 reactions and 7 genes.
The model file names no subsystems; reactions are grouped by the subsystem or pathway that their identifiers have in BiGG, VMH, KEGG or MetaCyc, so a group may be only a fragment of its pathway.

reaction | equation | compartment | EC | gene rule | PMID
CELLBpts_2 | Cellobiose [extracellular space] + 2 H+ [cytosol] + Phosphoenolpyruvate [cytosol] => Cellobiose 6 phosphate C12H21O14P [cytosol] + Pyruvate [cytosol] | several | - | k79_109_2 | -
GLCADpts | Alpha D-glucose [extracellular space] + Phosphoenolpyruvate [cytosol] => Alpha-D-glucose 6 phosphate [cytosol] + Pyruvate [cytosol] | several | - | (k79_20_73 and k79_73_21) or (k79_73_20 and k79_73_21) | -
SBTpts: D-sorbitol transport via PEP:Pyr PTS | Phosphoenolpyruvate [cytosol] + D-Sorbitol [extracellular space] => Pyruvate [cytosol] + D-Sorbitol 6-phosphate [cytosol] | several | - | k79_73_22 and k79_73_23 | -
TGTpts | Phosphoenolpyruvate [cytosol] + Tagatose [extracellular space] => Pyruvate [cytosol] + D-Tagatose 6-phosphate [cytosol] | several | - | k79_44_30 | -